Glycine, serine and threonine metabolism in Eggerthella lenta DSM 2243
Subsystem of 479437.5 (emmamglass/PATHGENN), a genome-scale metabolic model of Eggerthella lenta DSM 2243. It holds 21 reactions and 26 genes.
The model file names no subsystems; reactions are grouped by the subsystem or pathway that their identifiers have in BiGG, VMH, KEGG or MetaCyc, so a group may be only a fragment of its pathway.
Gene identifiers with a prefix, such as pcat:Pcatena_05720, appear to be sequence matches in KEGG and can belong to other species.

- phosphoserine + H2O -> Phosphate + L-Serine in the cytosol. L-O-Phosphoserine phosphohydrolase (EC 3.1.3.3), encoded by pcat:Pcatena_05720 or ele:Elen_1446.
- L-Serine + CDP-diacylglycerol <-> CMP + ps_BS + H+ in the cytosol. Cdp-Diacylglycerol:L-Serine 3-Phosphatidyltransferase (EC 2.7.8.8), encoded by sale:EPH95_03410.
- L-Serine + Tetrahydrofolate <-> H2O + Glycine + 5-10-Methylenetetrahydrofolate in the cytosol. 5,10-Methylenetetrahydrofolate:glycine hydroxymethyltransferase (EC 2.1.2.1), encoded by fnc:HMPREF0946_01282 or ele:Elen_1035 or emt:CPZ25_004365.
- Glycine + L-Arginine <-> Glycocyamine + Ornithine in the cytosol. Arginine-Glycine Transamidinase (EC 2.1.4.1), encoded by ele:Elen_0143.
- L-Allothreonine <-> Glycine + Acetaldehyde in the cytosol. Rxn0-5234.M.Chlamyexp.L-Allo-Threonine (EC 4.1.2.48, 4.1.2.49, 4.1.2.5), encoded by ele:Elen_2927.
- L-Threonine <-> Glycine + Acetaldehyde in the cytosol. Threonine Aldolase (EC 4.1.2.5), encoded by ele:Elen_2927.
- L-Serine + Indoleglycerol phosphate <-> H2O + L-Tryptophan + Glyceraldehyde3-phosphate in the cytosol. Tryptophan Synthase (EC 4.2.1.20), encoded by ele:Elen_1225.
- L-Serine -> NH3 + Pyruvate in the cytosol. L-Serine Ammonia-Lyase (EC 4.2.1.13, 4.3.1.17, 4.3.1.19), encoded by ele:Elen_0952.
- Glycerate + NAD <-> Hydroxypyruvate + NADH + H+ in the cytosol. D-Glycerate Dehydrogenase (EC 1.1.1.26, 1.1.1.29, 1.1.1.81), encoded by ele:Elen_2575 or ele:Elen_2705.
- Creatine + H2O -> Sarcosine + Urea in the cytosol. Creatine amidinohydrolase (EC 3.5.3.3), encoded by mamo:A6B35_32655.
- 3-Phosphoglycerate + NAD <-> 3-Phosphonooxypyruvate + NADH + H+ in the cytosol. Phosphoglycerate Dehydrogenase (EC 1.1.1.95), encoded by ele:Elen_1873 or ele:Elen_0965.
- 2-Oxoglutarate + phosphoserine <-> L-Glutamate + 3-Phosphonooxypyruvate in the cytosol. 3Php Transaminase (EC 2.6.1.52), encoded by ele:Elen_1324.
- L-Glutamate + L-Aspartate4-semialdehyde <-> 2-Oxoglutarate + L-2,4-Diaminobutyrate in the cytosol. L-2,4-diaminobutyrate:2-oxoglutarate 4-aminotransferase (EC 2.6.1.-, 2.6.1.76), encoded by pbh:AAW51_2718.
- H2O + (2S)-2-acetamido-4-aminobutanoate <-> L-2,4-Diaminobutyrate + Acetate in the cytosol. N2-acetyl-L-2,4-diaminobutanoate amidohydrolase (EC 3.5.1.-, 3.5.1.125), encoded by daa:AKL17_0185.
- Ectoine + H2O <-> (2S)-2-acetamido-4-aminobutanoate in the cytosol. R09800 (EC 3.5.4.44), encoded by ppru:FDP22_11890 or htq:FRZ44_08400.
- ATP + L-Aspartate <-> ADP + 4-Phospho-L-aspartate in the cytosol. Aspartate Kinase (EC 2.7.2.4), encoded by ele:Elen_2702.
- 4-Phospho-L-aspartate + NADPH + H+ <-> L-Aspartate4-semialdehyde + NADP + Phosphate in the cytosol. Aspartate-Semialdehyde Dehydrogenase (EC 1.2.1.11), encoded by ele:Elen_2701 or kci:CKCE_0405.
- NAD + L-Homoserine <-> NADH + H+ + L-Aspartate4-semialdehyde in the cytosol. Homoserine Dehydrogenase (EC 1.1.1.3), encoded by ele:Elen_0280.
- NADP + L-Homoserine <-> NADPH + H+ + L-Aspartate4-semialdehyde in the cytosol. Homoserine Dehydrogenase (EC 1.1.1.3), encoded by ele:Elen_0280.
- L-Homoserine + ATP -> O-Phospho-L-homoserine + ADP + H+ in the cytosol. ATP:L-homoserine O-phosphotransferase (EC 2.7.1.39), encoded by eex:EZJ17_08315 or ele:Elen_1446.
- H2O + O-Phospho-L-homoserine -> Phosphate + L-Threonine in the cytosol. O-Phospho-L-homoserine phospho-lyase (adding water) (EC 4.2.3.1, 4.2.99.2), encoded by ele:Elen_0567.